preQ0 biosynthesis in an organism or community that the file does not name
Subsystem of PC (cumbof/muODE), a genome-scale metabolic model of an organism or community that the file does not name. It holds 5 reactions and 1 gene.

reaction | equation | compartment | EC | gene rule | PMID
rxn00299_c0: GTP 7,8-8,9-dihydrolase | H2O + GTP → 2 H+ + Formate + 7,8-Dihydroneopterin 3'-triphosphate | cytosol | 3.5.4.16 | CP102288_1_140 | -
rxn03419_c0: formamidopyrimidine nucleoside triphosphate amidohydrolase | H2O + Formamidopyrimidine nucleoside triphosphate ⇌ H+ + Formate + 2,5-Diaminopyrimidine nucleoside triphosphate | cytosol | 3.5.4.16 | CP102288_1_140 | -
rxn03421_c0: 2,5-Diaminopyrimidine nucleoside triphosphate mutase | 2,5-Diaminopyrimidine nucleoside triphosphate ⇌ 2,5-Diamino-6-(5'-triphosphoryl-3',4'-trihydroxy-2'-oxopentyl)- amino-4-oxopyrimidine | cytosol | 3.5.4.16 | CP102288_1_140 | -
rxn03174_c0: 2-Amino-4-hydroxy-6-(erythro-1,2,3-trihydroxypropyl) dihydropteridine triphosphate hydrolase | 2,5-Diamino-6-(5'-triphosphoryl-3',4'-trihydroxy-2'-oxopentyl)- amino-4-oxopyrimidine → H2O + 7,8-Dihydroneopterin 3'-triphosphate | cytosol | 3.5.4.16 | CP102288_1_140 | -
rxn00302_c0: GTP 8,9-hydrolase | H2O + GTP → H+ + Formamidopyrimidine nucleoside triphosphate | cytosol | 3.5.4.16 | CP102288_1_140 | -